Cysteine and methionine metabolism - Enterobacter sp. N18-03635
KEGG pathway enb00270
Organism: Enterobacter sp. N18-03635 (Prokaryotes > Bacteria > Enterobacteria > Enterobacter)
Genes are placed on KEGG's reference pathway by orthology. The organism may not use every step.
Class: Metabolism > Amino acid metabolism

Cysteine and methionine are sulfur-containing amino acids. Cysteine is synthesized from serine through different pathways in different organism groups. In bacteria and plants, cysteine is converted from serine (via acetylserine) by transfer of hydrogen sulfide. In animals, methionine-derived homocysteine is used as sulfur source and its condensation product with serine (cystathionine) is converted to cysteine. Cysteine is metabolized to pyruvate in multiple routes. Methionine is an essential amino acid, which animals cannot synthesize. In bacteria and plants, methionine is synthesized from aspartate. S-Adenosylmethionine (SAM), synthesized from methionine and ATP, is a methyl group donor in many important transfer reactions including DNA methylation for regulation of gene expression. SAM may also be used to regenerate methionine in the methionine salvage pathway.

Methionine salvage pathway (module M00034, complete in this genome):
Step 1: L-Methionine => S-Adenosyl-L-methionine. Orthophosphate + Diphosphate + S-Adenosyl-L-methionine <=> ATP + L-Methionine + H2O (R00177, EC 2.5.1.6). Catalysed by S-adenosylmethionine synthetase: metK (ELK40_18990).
Step 2: S-Adenosyl-L-methionine => S-Adenosylmethioninamine. S-Adenosyl-L-methionine + H+ <=> S-Adenosylmethioninamine + CO2 (R00178, EC 4.1.1.50). Catalysed by S-adenosylmethionine decarboxylase: ELK40_04465.
Step 3: S-Adenosylmethioninamine => 5'-Methylthioadenosine. S-Adenosylmethioninamine + Putrescine <=> 5'-Methylthioadenosine + Spermidine (R01920, EC 2.5.1.16). Catalysed by spermidine synthase: ELK40_04470.
Step 4: 5'-Methylthioadenosine => 5-Methylthio-D-ribose. 5'-Methylthioadenosine + H2O <=> Adenine + 5-Methylthio-D-ribose (R01401, EC 3.2.2.9). Catalysed by adenosylhomocysteine nucleosidase: mtnN (ELK40_04620).
Step 5: 5-Methylthio-D-ribose => S-Methyl-5-thio-D-ribose 1-phosphate. ATP + 5-Methylthio-D-ribose <=> ADP + S-Methyl-5-thio-D-ribose 1-phosphate (R04143, EC 2.7.1.100). Catalysed by 5-methylthioribose kinase: ELK40_06475.
Alternative to steps 4-5: 5'-Methylthioadenosine => S-Methyl-5-thio-D-ribose 1-phosphate. 5'-Methylthioadenosine + Orthophosphate <=> Adenine + S-Methyl-5-thio-D-ribose 1-phosphate (R01402, EC 2.4.2.28). Catalysed by purine-nucleoside/S-methyl-5'-thioadenosine phosphorylase / adenosine deaminase: pgeF (ELK40_17215).
Step 6: S-Methyl-5-thio-D-ribose 1-phosphate <=> S-Methyl-5-thio-D-ribulose 1-phosphate (R04420, EC 5.3.1.23). Catalysed by methylthioribose-1-phosphate isomerase: mtnA (ELK40_06480).
Step 7: S-Methyl-5-thio-D-ribulose 1-phosphate => 2,3-Diketo-5-methylthiopentyl-1-phosphate. S-Methyl-5-thio-D-ribulose 1-phosphate <=> 2,3-Diketo-5-methylthiopentyl-1-phosphate + H2O (R07392, EC 4.2.1.109). Catalysed by methylthioribulose-1-phosphate dehydratase: ELK40_06500.
Step 8: 2,3-Diketo-5-methylthiopentyl-1-phosphate => 2-Hydroxy-3-keto-5-methylthiopentenyl-1-phosphate. Reaction R07393. No gene is listed for this step.
Step 9: 2-Hydroxy-3-keto-5-methylthiopentenyl-1-phosphate => 1,2-Dihydroxy-5-(methylthio)pent-1-en-3-one. Reaction R07394. No gene is listed for this step.
Alternative to steps 8-9: 2,3-Diketo-5-methylthiopentyl-1-phosphate => 1,2-Dihydroxy-5-(methylthio)pent-1-en-3-one. 2,3-Diketo-5-methylthiopentyl-1-phosphate + H2O <=> 1,2-Dihydroxy-5-(methylthio)pent-1-en-3-one + Orthophosphate (R07395, EC 3.1.3.77). Catalysed by enolase-phosphatase E1: mtnC (ELK40_06495).
Step 10: 1,2-Dihydroxy-5-(methylthio)pent-1-en-3-one => 4-Methylthio-2-oxobutanoic acid. 1,2-Dihydroxy-5-(methylthio)pent-1-en-3-one + Oxygen <=> 4-Methylthio-2-oxobutanoic acid + Formate (R07364, EC 1.13.11.54). Catalysed by 1,2-dihydroxy-3-keto-5-methylthiopentene dioxygenase: ELK40_06490.
Step 11: 4-Methylthio-2-oxobutanoic acid => L-Methionine. 4-Methylthio-2-oxobutanoic acid + L-Glutamate <=> L-Methionine + 2-Oxoglutarate (R07396, EC 2.6.1.57). Catalysed by aromatic-amino-acid transaminase: ELK40_02300.

Methionine biosynthesis, aspartate => homoserine => methionine (module M00017, complete in this genome):
Step 1: L-Aspartate => 4-Phospho-L-aspartate. ATP + L-Aspartate <=> ADP + 4-Phospho-L-aspartate (R00480, EC 2.7.2.4). Catalysed by aspartate kinase: lysC (ELK40_01995); bifunctional aspartokinase / homoserine dehydrogenase 1: ELK40_03950; bifunctional aspartokinase / homoserine dehydrogenase 2: ELK40_22070.
Step 2: 4-Phospho-L-aspartate => L-Aspartate 4-semialdehyde. L-Aspartate 4-semialdehyde + Orthophosphate + NADP+ <=> 4-Phospho-L-aspartate + NADPH + H+ (R02291, EC 1.2.1.11). Catalysed by aspartate-semialdehyde dehydrogenase: asd (ELK40_10425), asd (ELK40_21130).
Step 3: L-Aspartate 4-semialdehyde <=> L-Homoserine. L-Homoserine + NAD+ <=> L-Aspartate 4-semialdehyde + NADH + H+ (R01773, EC 1.1.1.3). Catalysed by bifunctional aspartokinase / homoserine dehydrogenase 1: ELK40_03950; bifunctional aspartokinase / homoserine dehydrogenase 2: ELK40_22070. Alternatively: L-Homoserine + NADP+ <=> L-Aspartate 4-semialdehyde + NADPH + H+ (R01775, EC 1.1.1.3). Catalysed by bifunctional aspartokinase / homoserine dehydrogenase 1: ELK40_03950; bifunctional aspartokinase / homoserine dehydrogenase 2: ELK40_22070.
Step 4: L-Homoserine <=> O-Succinyl-L-homoserine. Succinyl-CoA + L-Homoserine <=> CoA + O-Succinyl-L-homoserine (R01777, EC 2.3.1.46). Catalysed by homoserine O-succinyltransferase/O-acetyltransferase: ELK40_01915.
Step 5: O-Succinyl-L-homoserine => L-Cystathionine. O-Succinyl-L-homoserine + L-Cysteine <=> L-Cystathionine + Succinate (R03260, EC 2.5.1.48). Catalysed by cystathionine gamma-synthase: ELK40_22075.
Step 6: From the product of step 3: L-Homoserine => O-Phospho-L-homoserine. ATP + L-Homoserine <=> ADP + O-Phospho-L-homoserine (R01771, EC 2.7.1.39). Catalysed by homoserine kinase: ELK40_03955.
Step 7: O-Phospho-L-homoserine => L-Cystathionine. Reaction R13363. No gene is listed for this step.
Step 8: L-Cystathionine => L-Homocysteine. L-Cystathionine + H2O <=> L-Homocysteine + Ammonia + Pyruvate (R01286, EC 4.4.1.13). Catalysed by cysteine-S-conjugate beta-lyase: ELK40_19280; cysteine-S-conjugate beta-lyase: ELK40_10045.
Step 9: L-Homocysteine => L-Methionine. 5-Methyltetrahydrofolate + L-Homocysteine <=> Tetrahydrofolate + L-Methionine (R00946, EC 2.1.1.13). Catalysed by 5-methyltetrahydrofolate--homocysteine methyltransferase: ELK40_01940. Alternatively: 5-Methyltetrahydropteroyltri-L-glutamate + L-Homocysteine <=> Tetrahydropteroyltri-L-glutamate + L-Methionine (R04405, EC 2.1.1.14). Catalysed by 5-methyltetrahydropteroyltriglutamate--homocysteine methyltransferase: ELK40_10890, ELK40_21650.

Cysteine biosynthesis, serine => cysteine (module M00021, complete in this genome):
Step 1: L-Serine <=> O-Acetyl-L-serine. L-Serine + Acetyl-CoA <=> O-Acetyl-L-serine + CoA (R00586, EC 2.3.1.30). Catalysed by serine O-acetyltransferase: ELK40_01425.
Step 2: O-Acetyl-L-serine + Hydrogen sulfide => L-Cysteine. O-Acetyl-L-serine + Hydrogen sulfide <=> L-Cysteine + Acetate (R00897, EC 2.5.1.47). Catalysed by cysteine synthase: cysK (ELK40_16450), ELK40_05610.

Cysteine biosynthesis, homocysteine + serine => cysteine (module M00338, complete in this genome):
Step 1: L-Serine + L-Homocysteine => L-Cystathionine. L-Serine + L-Homocysteine <=> L-Cystathionine + H2O (R01290, EC 4.2.1.22). Catalysed by cystathionine beta-synthase: ELK40_09745.
Step 2: L-Cystathionine <=> L-Cysteine. L-Cystathionine + H2O <=> L-Cysteine + Ammonia + 2-Oxobutanoate (R01001, EC 4.4.1.1). Catalysed by cystathionine gamma-lyase: ELK40_09740.

Cysteine biosynthesis, methionine => cysteine (module M00609, partly present):
Step 1: L-Methionine => S-Adenosyl-L-methionine. Reaction R00177 (metK), as in step 1 of module M00034.
Step 2: S-Adenosyl-L-methionine => S-Adenosyl-L-homocysteine. Reaction R10404. No gene is listed for this step.
Step 3: S-Adenosyl-L-homocysteine => S-Ribosyl-L-homocysteine. S-Adenosyl-L-homocysteine + H2O <=> S-Ribosyl-L-homocysteine + Adenine (R00194, EC 3.2.2.9). Catalysed by adenosylhomocysteine nucleosidase: mtnN.
Step 4: S-Ribosyl-L-homocysteine => L-Homocysteine. S-Ribosyl-L-homocysteine <=> (S)-4,5-Dihydroxypentane-2,3-dione + L-Homocysteine (R01291, EC 4.4.1.21). Catalysed by S-ribosylhomocysteine lyase: ELK40_17910.
Step 5: L-Homocysteine => L-Cystathionine. Reaction R10305. No gene is listed for this step.
Step 6: L-Cystathionine <=> L-Cysteine. Reaction R01001 (ELK40_09740), as in step 2 of module M00338.

Further reactions:
S-Adenosyl-L-methionine => S-Adenosyl-L-homocysteine. S-Adenosyl-L-methionine + DNA cytosine <=> S-Adenosyl-L-homocysteine + 5-Methylcytosine in DNA (R04858, EC 2.1.1.37). Catalysed by DNA (cytosine-5)-methyltransferase 1: ELK40_14515, ELK40_15450.
S-Adenosyl-L-methionine => N-Acyl-L-homoserine lactone + 5'-Methylthioadenosine. Acyl-[acyl-carrier protein] + S-Adenosyl-L-methionine <=> Acyl-carrier protein + 5'-Methylthioadenosine + N-Acyl-L-homoserine lactone (R08940, EC 2.3.1.184). Catalysed by acyl homoserine lactone synthase: ELK40_11435.
1,2-Dihydroxy-5-(methylthio)pent-1-en-3-one => 3-(Methylthio)propanoate. 1,2-Dihydroxy-5-(methylthio)pent-1-en-3-one + Oxygen <=> 3-(Methylthio)propanoate + Formate + CO (R07363, EC 1.13.11.53). Catalysed by 1,2-dihydroxy-3-keto-5-methylthiopentene dioxygenase: ELK40_06490.
L-Homocysteine => L-Methionine. S-Methyl-L-methionine + L-Homocysteine <=> 2 L-Methionine (R11063, EC 2.1.1.10). Catalysed by homocysteine S-methyltransferase: ELK40_05185.
L-Homoserine => O-Acetyl-L-homoserine. Acetyl-CoA + L-Homoserine <=> CoA + O-Acetyl-L-homoserine (R01776, EC 2.3.1.31). Catalysed by homoserine O-succinyltransferase/O-acetyltransferase: ELK40_01915.
O-Acetyl-L-homoserine => L-Homocysteine. O-Acetyl-L-homoserine + Thiosulfate + Thioredoxin + H+ <=> L-Homocysteine + Sulfite + Thioredoxin disulfide + Acetate (R02026). Catalysed by cystathionine gamma-synthase: ELK40_22075.
O-Acetyl-L-homoserine => L-Cystathionine. O-Acetyl-L-homoserine + L-Cysteine <=> L-Cystathionine + Acetate (R03217, EC 2.5.1.48). Catalysed by cystathionine gamma-synthase: ELK40_22075.
O-Succinyl-L-homoserine => 2-Oxobutanoate. O-Succinyl-L-homoserine + H2O <=> 2-Oxobutanoate + Succinate + Ammonia (R00999, EC 2.5.1.48). Catalysed by cystathionine gamma-synthase: ELK40_22075.
2-Oxobutanoate <=> (S)-2-Aminobutanoate. (S)-2-Aminobutanoate + 2-Oxoglutarate <=> 2-Oxobutanoate + L-Glutamate (R10991, EC 2.6.1.42). Catalysed by branched-chain amino acid aminotransferase: ilvE (ELK40_21915).
(S)-2-Aminobutanoate => gamma-L-Glutamyl-L-2-aminobutyrate. ATP + L-Glutamate + (S)-2-Aminobutanoate <=> ADP + Orthophosphate + gamma-L-Glutamyl-L-2-aminobutyrate (R10993, EC 6.3.2.2). Catalysed by glutamate---cysteine ligase: gshA (ELK40_17915).
gamma-L-Glutamyl-L-2-aminobutyrate => Ophthalmate. ATP + gamma-L-Glutamyl-L-2-aminobutyrate + Glycine <=> ADP + Orthophosphate + Ophthalmate (R10994, EC 6.3.2.3). Catalysed by glutathione synthase: ELK40_19015.
O-Succinyl-L-homoserine => L-Homocysteine. O-Succinyl-L-homoserine + Hydrogen sulfide <=> L-Homocysteine + Succinate (R01288, EC 2.5.1.48). Catalysed by cystathionine gamma-synthase: ELK40_22075.
L-Cysteine <=> Pyruvate. L-Cysteine + H2O <=> Hydrogen sulfide + Pyruvate + Ammonia (R00782, EC 4.4.1.1, 4.4.1.13). Catalysed by cystathionine gamma-lyase: ELK40_09740; cysteine-S-conjugate beta-lyase: ELK40_19280; cysteine-S-conjugate beta-lyase: ELK40_10045.
3-Sulfino-L-alanine => 3-Sulfinylpyruvate. 3-Sulfino-L-alanine + 2-Oxoglutarate <=> 3-Sulfinylpyruvate + L-Glutamate (R02619, EC 2.6.1.1). Catalysed by aspartate aminotransferase: ELK40_08090.
Mercaptopyruvate => Pyruvate. Mercaptopyruvate + Thioredoxin <=> Hydrogen sulfide + Pyruvate + Thioredoxin disulfide (R03105, EC 2.8.1.2). Catalysed by thiosulfate/3-mercaptopyruvate sulfurtransferase: sseA (ELK40_16900).
L-Cysteine <=> Mercaptopyruvate. L-Cysteine + 2-Oxoglutarate <=> Mercaptopyruvate + Glutamate (R00896, EC 2.6.1.1). Catalysed by aspartate aminotransferase: ELK40_08090.
L-Cysteate <=> 3-Sulfopyruvate. L-Cysteate + 2-Oxoglutarate <=> 3-Sulfopyruvate + L-Glutamate (R02433, EC 2.6.1.1). Catalysed by aspartate aminotransferase: ELK40_08090.
L-Cysteine <=> D-Cysteine (R00903, EC 5.1.1.10). Catalysed by amino-acid racemase: ELK40_18650.
D-Cysteine => Pyruvate. D-Cysteine + H2O <=> Hydrogen sulfide + Ammonia + Pyruvate (R01874, EC 4.4.1.15). Catalysed by D-cysteine desulfhydrase: ELK40_14345.
L-Cystine => Thiocysteine. L-Cystine + H2O <=> Pyruvate + Ammonia + Thiocysteine (R02408, EC 4.4.1.1, 4.4.1.13). Catalysed by cystathionine gamma-lyase: ELK40_09740; cysteine-S-conjugate beta-lyase: ELK40_19280; cysteine-S-conjugate beta-lyase: ELK40_10045.
L-Serine => Dehydroalanine. L-Serine <=> Dehydroalanine + H2O (R00590, EC 4.3.1.17). Catalysed by L-serine dehydratase: ELK40_13745, ELK40_18455.
O-Phospho-L-serine <=> 3-Phosphonooxypyruvate. O-Phospho-L-serine + 2-Oxoglutarate <=> 3-Phosphonooxypyruvate + L-Glutamate (R04173, EC 2.6.1.52). Catalysed by phosphoserine aminotransferase: serC (ELK40_07990).
3-Phosphonooxypyruvate <=> 3-Phospho-D-glycerate. 3-Phospho-D-glycerate + NAD+ <=> 3-Phosphonooxypyruvate + NADH + H+ (R01513, EC 1.1.1.95). Catalysed by D-3-phosphoglycerate dehydrogenase / 2-oxoglutarate reductase: ELK40_18910, ELK40_21345.
O-Phospho-L-serine => L-Cysteine. O-Phospho-L-serine + Hydrogen sulfide <=> L-Cysteine + Orthophosphate (R07274, EC 2.5.1.47). Catalysed by cysteine synthase: cysK, ELK40_05610.
O-Acetyl-L-serine => S-Sulfo-L-cysteine. O-Acetyl-L-serine + Thiosulfate <=> S-Sulfo-L-cysteine + Acetate (R03132, EC 2.5.1.144). Catalysed by S-sulfo-L-cysteine synthase (O-acetyl-L-serine-dependent): cysM (ELK40_16485).
L-Methionine S-oxide => L-Methionine. L-Methionine + Thioredoxin disulfide + H2O <=> L-Methionine S-oxide + Thioredoxin (R02025, EC 1.8.4.14). Catalysed by L-methionine (R)-S-oxide reductase: ELK40_13855.
(2R)-3-Sulfolactate <=> 3-Sulfopyruvate. (2R)-3-Sulfolactate + NAD+ <=> 3-Sulfopyruvate + NADH + H+ (R07136, EC 1.1.1.37). Catalysed by malate dehydrogenase: ELK40_20295.

Compounds on the reference map, across all species:
S-Adenosyl-L-methionine; S-Adenosyl-L-homocysteine; Pyruvate; L-Alanine; L-Aspartate; Glutathione; Sulfate; L-Serine; L-Methionine; Sulfite; L-Cysteine; 2-Oxobutanoate; L-Homocysteine; 5'-Methylthioadenosine; 3-Phospho-D-glycerate; L-Homoserine; Hydrogen sulfide; Methanethiol; L-Aspartate 4-semialdehyde; L-Cystine; L-Cysteate; 3-Sulfino-L-alanine; D-Cysteine; Mercaptopyruvate; O-Acetyl-L-serine; O-Phospho-L-serine; O-Acetyl-L-homoserine; O-Succinyl-L-homoserine; S-Adenosylmethioninamine; 4-Methylthio-2-oxobutanoic acid; 1-Aminocyclopropane-1-carboxylate; L-Homocystine; Thiocysteine; Dehydroalanine; L-Cystathionine; (S)-2-Aminobutanoate; L-Methionine S-oxide; 4-Phospho-L-aspartate; 5-Methylthio-D-ribose; N-Formylmethionine; 3-Phosphonooxypyruvate; S-Inosyl-L-homocysteine; S-Ribosyl-L-homocysteine; S-Methyl-5-thio-D-ribose 1-phosphate; S-Methyl-5-thio-D-ribulose 1-phosphate; Nicotianamine; Aminoacyl-L-methionine; S-Glutathionyl-L-cysteine; 3-Sulfinylpyruvate; 3-Sulfopyruvate; 3-Mercaptolactate; S-Sulfo-L-cysteine; Ethylene; 3-(Methylthio)propanoate; Sulfur dioxide; 1-Deoxy-D-xylulose 5-phosphate; HSO3-; (S)-3-Sulfolactate; (2R)-3-Sulfolactate; 1,2-Dihydroxy-5-(methylthio)pent-1-en-3-one; 2,3-Diketo-5-methylthiopentyl-1-phosphate; 2-Hydroxy-3-keto-5-methylthiopentenyl-1-phosphate; N-Acyl-L-homoserine lactone; 5'-S-Methyl-5'-thioinosine; gamma-L-Glutamyl-L-2-aminobutyrate; Ophthalmate; S-Methyl-1-thio-D-xylulose 5-phosphate

Modules complete in this genome:
Cysteine biosynthesis, serine => cysteine (M00021)
Methionine salvage pathway (M00034)
Cysteine biosynthesis, homocysteine + serine => cysteine (M00338)
Methionine biosynthesis, aspartate => homoserine => methionine (M00017)

Related pathways:
Glycolysis / Gluconeogenesis; Alanine, aspartate and glutamate metabolism; Glycine, serine and threonine metabolism; Valine, leucine and isoleucine biosynthesis; Taurine and hypotaurine metabolism; Glutathione metabolism; Pyruvate metabolism; Propanoate metabolism; Pantothenate and CoA biosynthesis; Terpenoid backbone biosynthesis; Sulfur metabolism
